B_fragilis_NCTC9343 (cumbof/muODE): pyruvate fermentation to ethanol I
Organism: an organism or community that the file does not name
22 reactions and 4 genes.

1. Acetyl-CoA:formate C-acetyltransferase, EC 2.3.1.54
   Pyruvate + CoA → Acetyl-CoA + Formate  (cytosol)
   Genes: NC_003228_3_1252

2. acetaldehyde:NAD+ oxidoreductase (CoA-acetylating), EC 1.2.1.10
   NAD + CoA + Acetaldehyde ⇌ H+ + NADH + Acetyl-CoA  (cytosol)

3. Ethanol:NAD+ oxidoreductase, EC 1.1.1.1
   NAD + Ethanol ⇌ H+ + NADH + Acetaldehyde  (cytosol)
   Genes: NC_003228_3_203

4. Glycerol:NAD+ oxidoreductase, EC 1.1.1.21
   NAD + Glycerol ⇌ H+ + NADH + D-Glyceraldehyde  (cytosol)
   Genes: NC_003228_3_203 or NC_003228_3_2035 or NC_003228_3_722

5. butanal:NAD+ oxidoreductase (CoA-acylating), EC 1.2.1.10
   NAD + CoA + Butanal ⇌ H+ + NADH + Butyryl-CoA  (cytosol)

6. Retinol:NAD+ oxidoreductase, EC 1.1.1.1
   NAD + Retinol ⇌ H+ + NADH + Retinal  (cytosol)
   Genes: NC_003228_3_203

7. (R)-Mevalonate:NAD+ oxidoreductase, EC 1.1.1.1
   NADH + Mevaldate → NAD + Mevalonic acid  (cytosol)
   Genes: NC_003228_3_203

8. Propane-1,3-diol:NAD+ 1-oxidoreductase, EC 1.1.1.202
   H+ + NADH + Propanal ⇌ NAD + Optal  (cytosol)
   Genes: NC_003228_3_203

9. Phenylethylalcohol:NAD+ oxidoreductase, EC 1.1.1.1
   NAD + 2-phenylethanol ⇌ H+ + NADH + alpha-Tolualdehyde  (cytosol)
   Genes: NC_003228_3_203

10. 4-Hydroxyphenylethanol:NAD+ oxidoreductase, EC 1.1.1.1
   NAD + Tyrosol ⇌ H+ + NADH + 4-Hydroxyphenylacetaldehyde  (cytosol)
   Genes: NC_003228_3_203

11. rxn03282, EC 1.1.1.1
   NAD + 5beta-Cholestane-3alpha,7alpha,26-triol ⇌ H+ + NADH + 3alpha,7alpha-Dihydroxy-5beta-cholestan-26-al  (cytosol)
   Genes: NC_003228_3_203

12. 3,4-Dihydroxyphenylethyleneglycol:NAD+ oxidoreductase, EC 1.1.1.1
   NAD + 3,4-Dihydroxyphenylethyleneglycol ⇌ H+ + NADH + 3,4-Dihydroxymandelaldehyde  (cytosol)
   Genes: NC_003228_3_203

13. 3-Methylbutanol:NAD(P) oxidoreductase, EC 1.1.1.1
   NAD + Isoamyl alcohol ⇌ H+ + NADH + 3-Methylbutanal  (cytosol)
   Genes: NC_003228_3_203

14. 1-hydroxymethylnaphthalene:NAD+ oxidoreductase, EC 1.1.1.1
   NAD + 1-Naphthalenemethanol ⇌ H+ + NADH + 1-Naphthaldehyde  (cytosol)
   Genes: NC_003228_3_203

15. (2-naphthyl)methanol:NAD+ oxidoreductase, EC 1.1.1.1
   NAD + (2-Naphthyl)methanol ⇌ H+ + NADH + 2-Naphthaldehyde  (cytosol)
   Genes: NC_003228_3_203

16. propanoyl-CoA:formate C-propanoyltransferase, EC 2.3.1.54
   CoA + 2-Oxobutyrate → Formate + Propionyl-CoA  (cytosol)
   Genes: NC_003228_3_1252

17. Trichloroethanol:NAD+ oxidoreductase, EC 1.1.1.1
   H+ + NADH + Chloral hydrate → H2O + NAD + Trichloroethanol  (cytosol)
   Genes: NC_003228_3_203

18. alcophosphamide:NAD+ oxidoreductase, EC 1.1.1.1
   H+ + NADH + Aldophosphamide ⇌ NAD + Alcophosphamide  (cytosol)
   Genes: NC_003228_3_203

19. 2-phenyl-1,3-propanediol monocarbamate:NAD+ oxidoreductase, EC 1.1.1.1
   NAD + 2-Phenyl-1,3-propanediol monocarbamate ⇌ H+ + NADH + 3-Carbamoyl-2-phenylpropionaldehyde  (cytosol)
   Genes: NC_003228_3_203

20. 4-hydroxy-5-phenyltetrahydro-1,3-oxazin-2-one:NAD+ oxidoreductase, EC 1.1.1.1
   NAD + 4-Hydroxy-5-phenyltetrahydro-1,3-oxazin-2-one ⇌ H+ + NADH + 5-Phenyl-1,3-oxazinane-2,4-dione  (cytosol)
   Genes: NC_003228_3_203

21. trans-3-Chloro-2-propene-1-ol:NAD+ oxidoreductase, EC 1.1.1.1
   NAD + trans-3-Chloro-2-propene-1-ol ⇌ H+ + NADH + 3-Chloroallyl aldehyde  (cytosol)
   Genes: NC_003228_3_203

22. cis-3-Chloro-2-propene-1-ol:NAD+ oxidoreductase, EC 1.1.1.1
   NAD + cis-3-Chloro-2-propene-1-ol ⇌ H+ + NADH + cis-3-Chloroallyl aldehyde  (cytosol)
   Genes: NC_003228_3_203